One subsystem of HOP92 (SysBioChalmers/EnzymeConstrained_humanModels), a genome-scale metabolic model of Homo sapiens: 33 reactions and 36 genes.

1. HMR_3877, EC 3.3.1.1
   H2O + SAH => adenosine + homocysteine  (cytosol)
   Genes: AHCY or AHCYL2 or AHCYL1
   Evidence: PMID 8093102

2. HMR_3879, EC 4.2.1.22
   homocysteine + serine => H2O + L-cystathionine  (cytosol)
   Genes: CBS
   Evidence: PMID 681363

3. HMR_3881, EC 4.4.1.1
   H2O + L-cystathionine => 2-oxobutyrate + cysteine + H+ + NH3  (cytosol)
   Genes: CTH
   Evidence: PMID 10212249, 629532

4. HMR_3912, EC 2.6.1.1, 2.6.1.3
   AKG + cysteine <=> glutamate + mercaptopyruvate  (cytosol)
   Genes: GOT1 or GOT2
   Evidence: PMID 7426616, 7719646

5. HMR_8066, EC 2.6.1.1, 2.6.1.3
   3-sulfopyruvate + glutamate <=> AKG + L-cysteate  (cytosol)
   Genes: GOT1 or GOT2

6. HMR_3928, EC 2.8.1.2
   H+ + mercaptopyruvate + sulfite => H2S2O3 + pyruvate  (cytosol)
   Genes: MPST or TST
   Evidence: PMID 1953758, 851908

7. L-Cysteine L-Homocysteine-Lyase (Deaminating), EC 4.4.1.1
   cysteine + H2O <=> H+ + H2S + NH4+ + pyruvate  (cytosol)
   Genes: CTH
   Evidence: PMID 10212249, 629532

8. HMR_4323, EC 4.2.1.22
   H+ + H2S + serine => cysteine + H2O  (cytosol)
   Genes: CBS
   Evidence: PMID 681363

9. HMR_3995, EC 1.8.1.9
   cystine + H+ + NADPH <=> 2 cysteine + NADP+  (cytosol)
   Genes: ATG9B or TXNRD2 or TXNRD3 or TXNRD1
   Evidence: PMID 18042542

10. HMR_4302, EC 4.4.1.1, 4.4.1.8
   cysteine + H2O => 2 H+ + H2S + NH3 + pyruvate  (cytosol)
   Genes: CTH
   Evidence: PMID 10212249, 629532

11. 3-Mercaptopyruvate:Cyanide Sulfurtransferase, EC 2.8.1.2
   mercaptopyruvate + sulfite => pyruvate + thiosulfate  (cytosol)
   Genes: MPST or TST

12. HMR_6518, EC 2.8.1.2
   hydrogen-cyanide + mercaptopyruvate => H+ + pyruvate + thiocyanate  (cytosol)
   Genes: MPST or TST

13. HMR_6519, EC 1.1.1.27
   3-mercaptolactate + NAD+ <=> H+ + mercaptopyruvate + NADH  (cytosol)
   Genes: LDHB or UEVLD

14. HMR_3917, EC 2.1.1.13
   5-methyl-THF + homocysteine => H+ + methionine + THF  (cytosol)
   Genes: MTR
   Evidence: PMID 7961628, 9013615

15. HMR_3875, EC 2.5.1.6
   ATP + H2O + methionine => Pi + PPi + SAM  (cytosol)
   Genes: MAT2B or MAT2A
   Evidence: PMID 7213623

16. HMR_3919, EC 3.5.1.14
   H2O + N-acetylmethionine <=> acetate + methionine  (cytosol)
   Genes: ABHD14A-ACY1 or ACY1
   Evidence: PMID 9518469

17. HMR_5390, EC 1.4.3.2
   H2O + methionine + O2 => 4-methylthio-2-oxobutanoic acid + H+ + H2O2 + NH3  (cytosol)
   Genes: IL4I1

18. HMR_3920, EC 3.1.1.2
   H2O + homocysteine-thiolactone <=> H+ + homocysteine  (cytosol)
   Genes: PON3 or PON2
   Evidence: PMID 12234471, 11226414

19. HMR_5381
   PAPS + thioredoxin => oxidized thioredoxin + PAP + sulfite  (cytosol)
   Genes: SULT1A3

20. HMR_5385, EC 5.3.1.23
   methylthioribose-1p => S-methyl-5-thio-D-ribulose-1-phosphate  (cytosol)
   Genes: MRI1

21. HMR_5386, EC 4.2.1.109
   S-methyl-5-thio-D-ribulose-1-phosphate => 2,3-diketo-5-methylthiopentyl-1-phosphate + H2O  (cytosol)
   Genes: APIP

22. 5- (Methylthio)-2, 3-Dioxopentyl-Phosphate Phosphohydrolase (Isomerizing), EC 3.1.3.77
   2,3-diketo-5-methylthiopentyl-1-phosphate + H2O => 1,2-dihydroxy-5-(methylthio)pent-1-en-3-one + Pi  (cytosol)
   Genes: ENOPH1

23. HMR_5388, EC 1.13.11.53
   1,2-dihydroxy-5-(methylthio)pent-1-en-3-one + O2 => 3-(methylthio)propionic acid + CO + formate + 2 H+  (cytosol)
   Genes: ADI1

24. 1, 2-Dihydroxy-5- (Methylthio)Pent-1-En-3-One:Oxygen Oxidoreductase (Formate-Forming), EC 1.13.11.54
   1,2-dihydroxy-5-(methylthio)pent-1-en-3-one + O2 => 4-methylthio-2-oxobutanoic acid + formate + 2 H+  (cytosol)
   Genes: ADI1

25. HMR_5418, EC 2.3.1.1
   CoA + H+ + N-acetylmethionine <=> acetyl-CoA + methionine  (mitochondria)
   Genes: NAGS
   Evidence: PMID 12594532, 12459178

26. HMR_5419, EC 2.3.1.1
   CoA + H+ + N-acetyl-L-cysteine <=> acetyl-CoA + cysteine  (mitochondria)
   Genes: NAGS
   Evidence: PMID 8898873, 7126172

27. HMR_6520, EC 2.8.1.1
   hydrogen-cyanide + thiosulfate <=> H+ + sulfite + thiocyanate  (mitochondria)
   Genes: MPST or TST
   Evidence: PMID 1953758, 9070219

28. HMR_4189, EC 1.8.3.1
   H2O + O2 + sulfite => H2O2 + sulfate  (mitochondria)
   Genes: SUOX
   Evidence: PMID 12763039, 16475804, 17459792

29. HMR_8062
   dehydroalanine + NADPH + PAPS => L-cysteate + NADP+ + PAP  (cytosol)
   Genes: SULT1A3

30. HMR_8068, EC 1.1.1.37
   (S)-3-sulfolactate + NAD+ <=> 3-sulfopyruvate + H+ + NADH  (cytosol)
   Genes: MDH1

31. HMR_8069, EC 1.1.1.37
   (S)-3-sulfolactate + NAD+ <=> 3-sulfopyruvate + H+ + NADH  (mitochondria)
   Genes: MDH2

32. HMR_8067, EC 2.6.1.1, 2.6.1.3
   3-sulfopyruvate + glutamate <=> AKG + L-cysteate  (mitochondria)
   Genes: GOT2

33. HMR_8641, EC 2.1.1.37
   DNA + SAM => DNA-5-methylcytosine + H+ + SAH  (nucleus)
   Genes: (DNMT3B and DNMT1) or TRDMT1 or DNMT3A

Subsystem: Cysteine and methionine metabolism